One subsystem of blankName (saracardoso/Metabolic_Models), a genome-scale metabolic model of Homo sapiens: 21 reactions and 24 genes.

1. MAR03480, EC 6.2.1.24
   AMP + phytanoyl-CoA + PPi <-> ATP + CoA + phytanic acid  (cytosol)
   Genes: SLC27A2
   Evidence: PMID 11356164, 11356164

2. MAR03482, EC 6.2.1.24
   AMP + phytanoyl-CoA + PPi <-> ATP + CoA + phytanic acid  (peroxisome)
   Genes: SLC27A2
   Evidence: PMID 11356164, 11356164, 10198260

3. MAR03484, EC 1.14.11.18
   AKG + O2 + phytanoyl-CoA -> 2-hydroxyphytanoyl-CoA + CO2 + succinate  (peroxisome)
   Genes: PHYH
   Evidence: PMID 8954107, 8954107, 16186124, 11555634

4. MAR03486, EC 4.1.-.-
   2-hydroxyphytanoyl-CoA -> 2(S)-pristanal + formyl-CoA  (peroxisome)
   Genes: HACL1 or KRTAP11-1
   Evidence: PMID 10468558, 10468558, 9166898

5. MAR03488, EC 1.14.11.18
   2(S)-pristanal + H2O + NAD+ -> (2R,6S,10S)-pristanate + 2 H+ + NADH  (peroxisome)
   Genes: PHYH
   Evidence: PMID 9662422, 9662422, 11356164, 11356164

6. MAR03489, EC 6.2.1.3
   (2R,6S,10S)-pristanate + ATP + CoA <-> (2S)-pristanoyl-CoA + AMP + PPi  (peroxisome)
   Genes: ACSL4 or ACSBG1 or ACOT2 or ACSL3 or ACSBG2 or SLC27A2 or ACSL1 or ACSL6 or ACOT4 or ACSL5 or MEIKIN
   Evidence: PMID 11356164, 11356164

7. MAR03491, EC 5.1.99.4
   (2R)-pristanoyl-CoA <-> (2S)-pristanoyl-CoA  (peroxisome)
   Genes: AMACR
   Evidence: PMID 11060344, 11060359, 7649182

8. MAR03498, EC 1.3.3.6
   (2S)-pristanoyl-CoA + O2 -> H2O2 + trans-2,3-dehydropristanoyl-CoA  (peroxisome)
   Genes: ACOX3 or ACOX1
   Evidence: PMID 11356164, 9271077, 11356164, 8387517, 8943006, 15599942

9. MAR03501, EC 4.2.1.17
   H2O + trans-2,3-dehydropristanoyl-CoA -> 3-hydroxypristanoyl-CoA  (peroxisome)
   Genes: HADHA and EHHADH and ECI1 and ECI2
   Evidence: PMID 11060359, 16385454, 8902629, 9089413

10. MAR03503, EC 1.1.1.35, 1.1.1.211
   3-hydroxypristanoyl-CoA + NAD+ -> 3-ketopristanoyl-CoA + H+ + NADH  (peroxisome)
   Genes: ACAA1 and EHHADH and HSD17B4
   Evidence: PMID 11060359, 16385454, 8902629, 9089413

11. MAR03505, EC 2.3.1.154
   3-ketopristanoyl-CoA + CoA -> 4,8,12-trimethyltridecanoyl-CoA + propanoyl-CoA  (peroxisome)
   Genes: ACAA1 and MYO5B
   Evidence: PMID 10706581, 16685654

12. MAR03506, EC 1.3.3.6
   4,8,12-trimethyltridecanoyl-CoA + O2 -> (4R,8R,12R)-trimethyl-(2E)-tridecenoyl-CoA + H2O2  (peroxisome)
   Genes: ACOX3 or ACOX1
   Evidence: PMID 11356164, 9271077, 11356164, 9271077, 9469587

13. MAR03508, EC 4.2.1.17
   (4R,8R,12R)-trimethyl-(2E)-tridecenoyl-CoA + H2O -> 3(R)-hydroxy-(4R,8R,12R)-trimethyl-tridecanoyl-CoA  (peroxisome)
   Genes: HADHA and EHHADH and ECI1 and ECI2
   Evidence: PMID 11060359, 11060359

14. MAR03509, EC 1.1.1.35, 1.1.1.211
   3(R)-hydroxy-(4R,8R,12R)-trimethyl-tridecanoyl-CoA + NAD+ -> 3-oxo-(4R,8R,12R)-trimethyl-tridecanoyl-CoA + H+ + NADH  (peroxisome)
   Genes: ACAA1 and EHHADH and HSD17B4
   Evidence: PMID 11060359, 11060359

15. MAR03510, EC 2.3.1.16
   3-oxo-(4R,8R,12R)-trimethyl-tridecanoyl-CoA + CoA -> (2R,6R,10R)-trimethyl-hendecanoyl-CoA + acetyl-CoA  (peroxisome)
   Genes: ACAA1 and MYO5B
   Evidence: PMID 11060359, 11060359

16. MAR03511, EC 5.1.99.4
   (2R,6R,10R)-trimethyl-hendecanoyl-CoA -> (2S,6R,10R)-trimethyl-hendecanoyl-CoA  (peroxisome)
   Genes: AMACR
   Evidence: PMID 11060359, 11060359

17. MAR03512, EC 1.3.3.6
   (2S,6R,10R)-trimethyl-hendecanoyl-CoA + O2 -> (2S,6R,10R)-trimethyl-(2E)-hendecenoyl-CoA + H2O2  (peroxisome)
   Genes: ACOX3 or ACOX1
   Evidence: PMID 11356164, 9271077, 11356164, 9271077

18. MAR03513, EC 4.2.1.17
   (2S,6R,10R)-trimethyl-(2E)-hendecenoyl-CoA + H2O -> 3(R)-hydroxy-(2S,6R,10)-trimethyl-hendecanoyl-CoA  (peroxisome)
   Genes: HADHA and EHHADH and ECI1 and ECI2
   Evidence: PMID 11060359, 11060359

19. MAR03514, EC 1.1.1.35, 1.1.1.211
   3(R)-hydroxy-(2S,6R,10)-trimethyl-hendecanoyl-CoA + NAD+ -> 3-oxo-(2S,6R,10R)-trimethyl-hendecanoyl-CoA + H+ + NADH  (peroxisome)
   Genes: ACAA1 and EHHADH and HSD17B4
   Evidence: PMID 11060359, 11060359

20. MAR03515, EC 2.3.1.154
   3-oxo-(2S,6R,10R)-trimethyl-hendecanoyl-CoA + CoA -> 4(R),8-dimethyl-nonanoyl-CoA + propanoyl-CoA  (peroxisome)
   Genes: ACAA1 and MYO5B
   Evidence: PMID 11060359, 11060359

21. MAR03493, EC 6.2.1.-
   (2R)-pristanoyl-CoA + AMP + PPi <-> ATP + CoA + pristanic acid  (peroxisome)
   Genes: SLC27A2
   Evidence: PMID 11356164, 11356164, 10198260

Subsystem: Beta oxidation of phytanic acid (peroxisomal)